Cysteine Metabolism in Facklamia hominis CCUG 36813
Subsystem of EMBL GEMs Facklamia hominis CCUG 36813, a genome-scale metabolic model of Facklamia hominis CCUG 36813. It holds 11 reactions and 8 genes.
The model file names no subsystems; reactions are grouped by the subsystem or pathway that their identifiers have in BiGG, VMH, KEGG or MetaCyc, so a group may be only a fragment of its pathway.

- Cys-Gly + H2O => L-Cysteine + Glycine in the cytosol. Alanyl aminopeptidase (cys-gly) (EC 3.4.13.18), encoded by HMPREF9706_RS00660.
- O-Acetyl-L-serine + Reduced thioredoxin + Thiosulfate <=> Acetate + L-Cysteine + H+ + Sulfite + Oxidized thioredoxin in the cytosol. Cysteine synthase  Thiosulfate (EC 2.5.1.47, 2.5.1.49, 4.2.99.8), encoded by HMPREF9706_RS07150.
- L-Cysteine + H2O => Hydrogen sulfide + Ammonium + Pyruvate in the cytosol. Cysteine Desulfhydrase (EC 4.4.1.8), encoded by HMPREF9706_RS07155.
- O-Acetyl-L-serine + Hydrogen sulfide => Acetate + L-Cysteine + H+ in the cytosol. Cysteine synthase (EC 2.5.1.65), encoded by HMPREF9706_RS07150.
- L-Cysteine => L-Alanine + Sulfur in the cytosol. Cysteine desulfurase, encoded by HMPREF9706_RS00660.
- O-Acetyl-L-serine + Hydrogen sulfide => Acetate + L-Cysteine in the cytosol. Cysteine synthase (EC 2.5.1.47, 2.5.1.65), encoded by HMPREF9706_RS07150.
- H2O + Adenosine 3',5'-bisphosphate => AMP + Phosphate in the cytosol. 3',5'-bisphosphate nucleotidase (EC 3.1.3.7), encoded by surE.
- ATP + GTP + H2O + Sulfate => Adenosine 5'-phosphosulfate + GDP + Phosphate + Diphosphate in the cytosol. Sulfate adenyltransferase (EC 2.7.7.4), encoded by tuf.
- Adenosine 5'-phosphosulfate + ATP => ADP + H+ + 3'-Phosphoadenylyl sulfate in the cytosol. Adenylyl-sulfate kinase (EC 2.7.1.25), encoded by HMPREF9706_RS04935.
- Acetyl-CoA + L-Serine <=> O-Acetyl-L-serine + CoA in the cytosol. Serine O-acetyltransferase (EC 2.3.1.30), encoded by HMPREF9706_RS02020.
- O-Acetyl-L-serine + Thiosulfate => Acetate + S-Sulfo-L-cysteine in the cytosol. O-acetyl-L-serine sulfhydrylase (EC 2.5.1.47), encoded by WP_006908264.1 or HMPREF9706_RS07150.

Genes: HMPREF9706_RS04935, HMPREF9706_RS07150, HMPREF9706_RS00660, surE, HMPREF9706_RS07155, tuf, HMPREF9706_RS02020, WP_006908264.1